One subsystem of 420404.10 (emmamglass/ProbioticsAndWomensHealth), a genome-scale metabolic model of Epilithonimonas hominis: 14 reactions and 10 genes.
The model file names no subsystems; reactions are grouped by the subsystem or pathway that their identifiers have in BiGG, VMH, KEGG or MetaCyc, so a group may be only a fragment of its pathway.
The model names genes by KEGG entries, such as lhf:JCM16775_0489. These are probably homologs, not this organism's own genes.

- H2O + GTP => Formamidopyrimidine nucleoside triphosphate + H+ in the cytosol. Gtp 8,9-Hydrolase (EC 3.5.4.16), encoded by lhf:JCM16775_0489 or cil:EG358_03835.
- H2O + Formamidopyrimidine nucleoside triphosphate <=> Formate + 2,5-Diaminopyrimidine nucleoside triphosphate + H+ in the cytosol. Formamidopyrimidine Nucleoside Triphosphate Amidohydrolase (EC 3.5.4.16), encoded by lhf:JCM16775_0489 or cil:EG358_03835.
- 2,5-Diaminopyrimidine nucleoside triphosphate <=> 2,5-Diamino-6-(5'-triphosphoryl-3',4'-trihydroxy-2'-oxopentyl)- amino-4-oxopyrimidine in the cytosol. 2,5-Diaminopyrimidine Nucleoside Triphosphate Mutase (EC 3.5.4.16), encoded by lhf:JCM16775_0489 or cil:EG358_03835.
- 2,5-Diamino-6-(5'-triphosphoryl-3',4'-trihydroxy-2'-oxopentyl)- amino-4-oxopyrimidine => 7,8-Dihydroneopterin 3'-triphosphate + H2O in the cytosol. 2-Amino-4-Hydroxy-6-(Erythro-1,2,3-Trihydroxypropyl) Dihydropteridine Triphosphate Hydrolase (EC 3.5.4.16), encoded by lhf:JCM16775_0489 or cil:EG358_03835.
- 7,8-Dihydroneopterin 3'-triphosphate <=> Triphosphate + 6-Pyruvoyltetrahydropterin in the cytosol. 2-Amino-4-Hydroxy-6-(Erythro-1,2,3-Trihydroxypropyl) Dihydropteridine Triphosphate Lyase (EC 4.2.3.12), encoded by ran:Riean_0836.
- H2O + 7,8-Dihydroneopterin 3'-triphosphate <=> 2-amino-4-oxo-3,4,5,6,7,8-hexahydropteridine-6-carboxylate + H+ + Acetaldehyde + Triphosphate in the cytosol. 7,8-Dihydroneopterin 3'-Triphosphate Acetaldehyde-Lyase (6-Carboxy-5,6,7,8-Tetrahydropterin And Triphosphate-Forming) (EC 4.1.2.50), encoded by ran:Riean_0836.
- H2O + GTP => 8-amino-2,12,12-trihydroxy-4,4a,5a,6,9,10,11,11a,12,12a-decahydro-[1,3,2]dioxaphosphinino[4',5':5,6]pyrano[3,2-g]pteridine 2-oxide + PPi + H+ in the cytosol. Molybdenum Cofactor Biosynthesis Protein 1 (EC 4.1.99.18), encoded by vaf:D1115_06460.
- L-Glutamine + Chorismate <=> L-Glutamate + ADC in the cytosol. Aminodeoxychorismate Synthase (EC 2.6.1.85), encoded by cnk:EG343_13390.
- ATP + L-Glutamate + Dihydropteroate => ADP + Phosphate + H+ + Dihydrofolate in the cytosol. 7,8-dihydrofolate synthetase (EC 6.3.2.12, 6.3.2.17), encoded by clac:EG342_05720.
- ADC => Pyruvate + H+ + ABEE in the cytosol. Aminodeoxychorismate Lyase (EC 4.1.3.38), encoded by cnk:EG343_13395.
- ABEE + 2-Amino-4-hydroxy-6-hydroxymethyl-7-8-dihydropteridinediphosphate => Dihydropteroate + PPi in the cytosol. (2-amino-4-hydroxy-7,8-dihydropteridin-6-yl)methyl-diphosphate:4-aminobenzoate 2-amino-4-hydroxydihydropteridine-6-methenyltransferase (EC 2.5.1.15), encoded by chh:A0O34_02520.
- 6-hydroxymethyl dihydropterin + ABEE <=> H2O + Dihydropteroate in the cytosol. 2-Amino-4-hydroxy-6-hydroxymethyl-7,8-dihydropteridine:4- (EC 2.5.1.15), encoded by chh:A0O34_02520.
- Dihydroneopterin <=> Glycolaldehyde + 6-hydroxymethyl dihydropterin in the cytosol. Dihydroneopterin Aldolase (EC 4.1.2.25), encoded by chz:CHSO_4221.
- ATP + 6-hydroxymethyl dihydropterin <=> AMP + 2 H+ + 2-Amino-4-hydroxy-6-hydroxymethyl-7-8-dihydropteridinediphosphate in the cytosol. 2-amino-4-hydroxy-6-hydroxymethyldihydropteridine diphosphokinase (EC 2.7.6.3), encoded by elz:FCS00_08635.

Genes: lhf:JCM16775_0489, cil:EG358_03835, ran:Riean_0836, chh:A0O34_02520, clac:EG342_05720, vaf:D1115_06460, cnk:EG343_13395, elz:FCS00_08635, cnk:EG343_13390, chz:CHSO_4221

Subsystem: Folate biosynthesis